A KEGG organism pathway
Organism: Staphylococcus aureus subsp. aureus HO 5096 0412 (MRSA) (Prokaryotes > Bacteria > Bacilli > Staphylococcus)
The steps and any description are KEGG's general ones. This genome's genes are matched to them by orthology.

## Genes
SAEMRSA15_14700: 5-formyltetrahydrofolate cyclo-ligase family protein [K01934; EC 6.3.3.2]
dfrB (SAEMRSA15_12890): dihydrofolate reductase type I [K00287; EC 1.5.1.3]
glyA (SAEMRSA15_20210): serine hydroxymethyltransferase [K00600; EC 2.1.2.1]
thyA (SAEMRSA15_12900): thymidylate synthase [K00560; EC 2.1.1.45]

Name of this pathway: Folate transport and metabolism - Staphylococcus aureus subsp. aureus HO 5096 0412 (MRSA)
KEGG pathway sux04981
Class: Organismal Systems > Digestive system
